HepG2_ecModel_batch_MEM (SysBioChalmers/EnzymeConstrained_humanModels): Glycine, serine and threonine metabolism
Organism: an organism or community that the file does not name
4 reactions and 1 gene.
The model file names no subsystems; reactions are grouped by the subsystem or pathway that their identifiers have in BiGG, VMH, KEGG or MetaCyc, so a group may be only a fragment of its pathway.

1. HMR_3860
   L-2-amino-3-oxobutanoic acid => aminoacetone + CO2  (mitochondria)

2. HMR_8442, EC 1.2.7.2
   2-oxobutyrate + CoA + NAD+ => CO2 + H+ + NADH + propanoyl-CoA  (cytosol)

3. HMR_9718, EC 2.7.1.39
   ATP + homoserine => ADP + O-phospho-L-homoserine  (cytosol)

4. HMR_9486, EC 4.2.3.1
   H2O + O-phospho-L-homoserine => Pi + threonine  (cytosol)
   Genes: THNSL1